Fatty Acid Degradation in Segniliparus rugosus ATCC BAA-974
Subsystem of 679197.3 (emmamglass/ProbioticsAndWomensHealth), a genome-scale metabolic model of Segniliparus rugosus ATCC BAA-974. It holds 11 reactions and 33 genes.
The model file names no subsystems; reactions are grouped by the subsystem or pathway that their identifiers have in BiGG, VMH, KEGG or MetaCyc, so a group may be only a fragment of its pathway.
The model names genes by KEGG entries, such as srt:Srot_0472. These are probably homologs, not this organism's own genes.

- 1-Alcohol + NAD ⇌ NADH + H+ + RCHO in the cytosol. primary_alcohol:NAD+ oxidoreductase (EC 1.1.1.1, 1.1.1.71), encoded by srt:Srot_0472 or ntm:BTDUT50_02400 or afs:AFR_08615.
- H2O + NAD + RCHO ⇌ Fatty acid + NADH + 2 H+ in the cytosol. Aldehyde:NAD+ oxidoreductase (EC 1.2.1.3, 1.2.1.5), encoded by srt:Srot_1937 or srt:Srot_1892 or sma:SAVERM_2579.
- Butyryl-CoA + FAD ⇌ Crotonyl-CoA + FADH2 in the cytosol. Butanoyl-CoA:oxygen 2-oxidoreductase (EC 1.3.3.6, 1.3.8.1, 1.3.99.-), encoded by psey:GU243_03785 or srt:Srot_2758 or srt:Srot_1748 or gom:D7316_04267 or ptb:DER53_04220 or mdx:BTO20_07320 or cdo:CDOO_09020 or rca:Rcas_1889 or fnu:FN1424 or srt:Srot_1749 or fre:Franean1_4497.
- H2O + Crotonyl-CoA ⇌ (S)-3-Hydroxybutyryl-CoA in the cytosol. Probable Enoyl-Coa Hydratase/Isomerase (EC 4.2.1.-, 4.2.1.17, 4.2.1.55), encoded by nbr:O3I_010030 or kod:HBK84_02795 or srt:Srot_2824 or srt:Srot_0314 or srt:Srot_2079 or srt:Srot_2410 or dex:HWD60_13890 or srt:Srot_2536 or noz:DMB37_11080 or goq:ACH46_04595.
- (S)-3-Hydroxybutyryl-CoA + NAD ⇌ Acetoacetyl-CoA + NADH + H+ in the cytosol. Long-Chain-3-Hydroxyacyl-Coa Dehydrogenase (EC 1.1.1.211, 1.1.1.35), encoded by cbw:RR42_s3042 or srt:Srot_2536.
- 2 Acetyl-CoA ⇌ CoA + Acetoacetyl-CoA in the cytosol. Acetyl-Coa C-Acyltransferase, Putative / 3-Ketoacyl-Coa Thiolase, Putative (EC 2.3.1.9), encoded by srt:Srot_0579 or ntp:CRH09_19100 or srt:Srot_2537 or srt:Srot_2160.
- (S)-3-Hydroxybutyryl-CoA ⇌ (R)-3-Hydroxybutanoyl-CoA in the cytosol. (S)-3-Hydroxybutanoyl-CoA 3-epimerase (EC 5.1.2.3), encoded by srt:Srot_2536.
- (2E)-Dodecenoyl-CoA + FADH2 → Lauroyl-CoA + FAD in the cytosol. Lauroyl-CoA:(acceptor) 2,3-oxidoreductase (EC 1.3.3.6, 1.3.99.-, 1.3.99.13), encoded by psey:GU243_03785 or srt:Srot_2758 or srt:Srot_1748 or gom:D7316_04267 or mdx:BTO20_07320 or cdo:CDOO_09020 or rca:Rcas_1889 or srt:Srot_1749 or fre:Franean1_4497.
- (2E)-Octenoyl-CoA + FADH2 → Octanoyl-CoA + FAD in the cytosol. Octanoyl-CoA:oxygen 2-oxidoreductase (EC 1.3.3.6, 1.3.99.-, 1.3.99.13), encoded by psey:GU243_03785 or srt:Srot_2758 or srt:Srot_1748 or gom:D7316_04267 or mdx:BTO20_07320 or cdo:CDOO_09020 or rca:Rcas_1889 or srt:Srot_1749 or fre:Franean1_4497.
- (2E)-Decenoyl-CoA + FADH2 → Decanoyl-CoA + FAD in the cytosol. Decanoyl-CoA:(acceptor) 2,3-oxidoreductase (EC 1.3.3.6, 1.3.99.-, 1.3.99.13), encoded by psey:GU243_03785 or srt:Srot_2758 or srt:Srot_1748 or gom:D7316_04267 or mdx:BTO20_07320 or cdo:CDOO_09020 or rca:Rcas_1889 or srt:Srot_1749 or fre:Franean1_4497.
- cis,cis-3,6-Dodecadienoyl-CoA ⇌ trans,cis-Lauro-2,6-dienoyl-CoA in the cytosol. cis,cis-3,6-Dodecadienoyl-CoA delta3-cis-delta2-trans-isomerase (EC 5.3.3.8), encoded by srt:Srot_1355.

Genes: srt:Srot_0472, ntm:BTDUT50_02400, afs:AFR_08615, psey:GU243_03785, srt:Srot_2758, srt:Srot_1748, gom:D7316_04267, ptb:DER53_04220, mdx:BTO20_07320, cdo:CDOO_09020, rca:Rcas_1889, fnu:FN1424, srt:Srot_1749, fre:Franean1_4497, cbw:RR42_s3042, srt:Srot_2536, nbr:O3I_010030, kod:HBK84_02795, srt:Srot_2824, srt:Srot_0314, srt:Srot_2079, srt:Srot_2410, dex:HWD60_13890, noz:DMB37_11080, goq:ACH46_04595, srt:Srot_0579, ntp:CRH09_19100, srt:Srot_2537, srt:Srot_2160, srt:Srot_1355, srt:Srot_1937, srt:Srot_1892, sma:SAVERM_2579